A KEGG organism pathway
Organism: Bacillus sp. PM8313 (Prokaryotes > Bacteria > Bacilli > Caryophanales)
Projected from a reference pathway through KEGG orthologs, so not all of it need apply to this organism.
Only part of this genome's gene assignments is listed here.

[Reactions]
* Pantetheine 4'-phosphate <=> Dephospho-CoA. ATP + Pantetheine 4'-phosphate <=> Diphosphate + Dephospho-CoA (R03035, EC 2.7.7.3). Catalysed by pantetheine-phosphate adenylyltransferase: coaD (K9N56_08655).
* L-Aspartate => beta-Alanine. L-Aspartate <=> beta-Alanine + CO2 (R00489, EC 4.1.1.11). Catalysed by aspartate 1-decarboxylase: panD (K9N56_13650).
* Pyruvate => (S)-2-Acetolactate. (S)-2-Acetolactate + CO2 <=> 2 Pyruvate (R00226, EC 2.2.1.6). Catalysed by acetolactate synthase I/III small subunit: ilvN (K9N56_16795).

This pathway is Pantothenate and CoA biosynthesis - Bacillus sp. PM8313.
KEGG pathway bapm00770
Class: Metabolism > Metabolism of cofactors and vitamins
